Glycolysis / Gluconeogenesis in Lachnoanaerobaculum saburreum DNF00896
Subsystem of EMBL GEMs Lachnoanaerobaculum saburreum DNF00896, a genome-scale metabolic model of Lachnoanaerobaculum saburreum DNF00896. It holds 21 reactions and 27 genes.
The model file names no subsystems; reactions are grouped by the subsystem or pathway that their identifiers have in BiGG, VMH, KEGG or MetaCyc, so a group may be only a fragment of its pathway.

1. Alcohol dehydrogenase (ethanol, NADP) (ALCD2y), EC 1.1.1.1, 1.1.1.184, 1.1.1.2
   Ethanol + NADP+ ⇌ Acetaldehyde + H+ + NADPH  (cytosol)
   Genes: WP_060930906.1

2. Enolase (ENO), EC 4.2.1.11
   D-Glycerate 2-phosphate ⇌ H2O + Phosphoenolpyruvate  (cytosol)
   Genes: WP_060931843.1

3. Pyruvate kinase (PYK), EC 2.7.1.40
   ADP + H+ + Phosphoenolpyruvate → ATP + Pyruvate  (cytosol)
   Genes: WP_060932041.1

4. L-lactate dehydrogenase (LDH_L), EC 1.1.1.27
   L-Lactate + NAD+ ⇌ H+ + NADH + Pyruvate  (cytosol)
   Genes: WP_040458130.1

5. Phosphoenolpyruvate synthase (PPS), EC 2.7.9.2
   ATP + H2O + Pyruvate → AMP + 2 H+ + Phosphoenolpyruvate + Phosphate  (cytosol)
   Genes: WP_060930876.1

6. Glucose 6 phosphate isomerase (G6PI3), EC 5.3.1.9
   Beta D glucose 6 phosphate ⇌ D-Fructose 6-phosphate  (cytosol)

7. Phosphofructokinase (PFK), EC 2.7.1.11
   ATP + D-Fructose 6-phosphate → ADP + D-Fructose 1,6-bisphosphate + H+  (cytosol)
   Genes: WP_060930653.1 or WP_060930951.1

8. Fructose-bisphosphate aldolase (FBA), EC 4.1.2.13
   D-Fructose 1,6-bisphosphate ⇌ Dihydroxyacetone phosphate + Glyceraldehyde 3-phosphate  (cytosol)
   Genes: WP_009445416.1 or WP_060931300.1

9. Triose-phosphate isomerase (TPI), EC 5.3.1.1
   Dihydroxyacetone phosphate ⇌ Glyceraldehyde 3-phosphate  (cytosol)
   Genes: WP_060932009.1

10. Glyceraldehyde-3-phosphate dehydrogenase (GAPD), EC 1.2.1.59
   Glyceraldehyde 3-phosphate + NAD+ + Phosphate ⇌ 3-Phospho-D-glyceroyl phosphate + H+ + NADH  (cytosol)
   Genes: WP_060932007.1

11. Phosphoglycerate kinase (PGK), EC 2.7.2.3
   3-Phospho-D-glycerate + ATP ⇌ 3-Phospho-D-glyceroyl phosphate + ADP  (cytosol)
   Genes: WP_060932008.1

12. Fructose-bisphosphatase (FBP), EC 3.1.3.11
   D-Fructose 1,6-bisphosphate + H2O → D-Fructose 6-phosphate + Phosphate  (cytosol)
   Genes: WP_060932151.1

13. Glucose-6-phosphate isomerase (PGI), EC 5.3.1.9
   D-Glucose 6-phosphate ⇌ D-Fructose 6-phosphate  (cytosol)
   Genes: WP_060931045.1

14. Phosphoglycerate mutase (PGM), EC 5.4.2.12
   D-Glycerate 2-phosphate ⇌ 3-Phospho-D-glycerate  (cytosol)
   Genes: WP_060930230.1 or WP_060930300.1 or WP_060930742.1

15. Glucose-6-phosphate phosphatase (G6PP), EC 3.1.3.9
   D-Glucose 6-phosphate + H2O → D-Glucose + Phosphate  (cytosol)
   Genes: WP_009444531.1

16. Hexokinase (D-glucose:ATP) (HEX1), EC 2.7.1.2
   ATP + D-Glucose → ADP + D-Glucose 6-phosphate + H+  (cytosol)
   Genes: WP_060931049.1 or WP_060931282.1

17. 1,4-alpha-glucan branching enzyme (glycogen -> bglycogen) (GLBRAN2), EC 2.4.1.18
   Glycogen → Branching glycogen  (cytosol)
   Genes: WP_060930296.1

18. Glycogen phosphorylase (GLCP2), EC 2.4.1.1
   Branching glycogen + Phosphate → D-Glucose 1-phosphate  (cytosol)
   Genes: WP_060931492.1 or WP_082749868.1

19. Glucose-1-phosphate adenylyltransferase (GLGC), EC 2.7.7.27
   ATP + D-Glucose 1-phosphate + H+ → ADPglucose + Diphosphate  (cytosol)
   Genes: WP_060930732.1 or WP_060930733.1

20. Glycogen synthase (ADPGlc) (GLCS1), EC 2.4.1.21
   ADPglucose → ADP + Glycogen + H+  (cytosol)
   Genes: WP_060930707.1 or WP_060930738.1

21. Glycogen phosphorylase (GLCP)
   Glycogen + Phosphate → D-Glucose 1-phosphate  (cytosol)
   Genes: WP_060930296.1 or WP_060931492.1 or WP_082749868.1